Cardiolipin Biosynthesis CL(13:0/a-21:0/a-21:0/22:0) (PW273138)

Organism: Mus musculus
Category: Metabolic
Propagated by homology from PW198645

Summary:
Cardiolipin (CL) is an important component of the inner mitochondrial membrane where it constitutes about 20% of the total lipid composition. It is essential for the optimal function of numerous enzymes that are involved in mitochondrial energy metabolism (Wikipedia). Cardiolipin biosynthesis occurs mainly in the mitochondria, but there also exists an alternative synthesis route for CDP-diacylglycerol that takes place in the endoplasmic reticulum. This second route may supplement this pathway. All membrane-localized enzymes are coloured dark green in the image. First, dihydroxyacetone phosphate (or glycerone phosphate) from glycolysis is used by the cytosolic enzyme glycerol-3-phosphate dehydrogenase [NAD(+)] to synthesize sn-glycerol 3-phosphate. Second, the mitochondrial outer membrane enzyme glycerol-3-phosphate acyltransferase esterifies an acyl-group to the sn-1 position of sn-glycerol 3-phosphate to form 1-acyl-sn-glycerol 3-phosphate (lysophosphatidic acid or LPA). Third, the enzyme 1-acyl-sn-glycerol-3-phosphate acyltransferase converts LPA into phosphatidic acid (PA or 1,2-diacyl-sn-glycerol 3-phosphate) by esterifying an acyl-group to the sn-2 position of the glycerol backbone. PA is then transferred to the inner mitochondrial membrane to continue cardiolipin synthesis. Fourth, magnesium-dependent phosphatidate cytidylyltransferase catalyzes the conversion of PA into CDP-diacylglycerol. Fifth, CDP-diacylglycerol--glycerol-3-phosphate 3-phosphatidyltransferase synthesizes phosphatidylglycerophosphate (PGP). Sixth, phosphatidylglycerophosphatase and protein-tyrosine phosphatase dephosphorylates PGP to form phosphatidylglycerol (PG). Last, cardiolipin synthase catalyzes the synthesis of cardiolipin by transferring a phosphatidyl group from a second CDP-diacylglycerol to PG. It requires a divalent metal cation cofactor.